reduced_model_S42 (LewisLabUCSD/iCHO3K): STEROID METABOLISM
Organism: an organism or community that the file does not name
32 reactions and 35 genes.

1. 3Alpha, 7Alpha, 12Alpha-Trihydroxy-5Beta-Cholest-24-Enoyl Coenzyme A Hydratase
   h2o + 3alpha,7alpha,12alpha-trihydroxy-5beta-cholest-24-enoyl coenzyme a -> (24r,25r)-3alpha,7alpha,12alpha,24-tetrahydroxy-5beta-cholestan-26-oyl coenzyme a  (mitochondrion)
   Genes: Hsd17b4

2. 3-Hydroxyacyl Coenzyme A Dehydrogenase
   NAD+ + (24r,25r)-3alpha,7alpha,12alpha,24-tetrahydroxy-5beta-cholestan-26-oyl coenzyme a <-> H+ + NADH + 3a,7a,12a-trihydroxy-5b-24-oxocholestanoyl coenzyme a  (mitochondrion)
   Genes: Hsd17b10 or Hadha or Hadh

3. 3Beta-Hydroxy-Delta5-Steroid Dehydrogenase
   NAD+ + pregnenolone -> H+ + NADH + pregn-5-ene-3,20-dione  (cytosol)
   Genes: LOC100770922

4. Steroid Delta-Isomerase
   pregn-5-ene-3,20-dione -> prgstrn c  (cytosol)
   Genes: LOC100767530

5. Steroid 17Alpha-Monooxygenase
   H+ + o2 + NADPH + prgstrn c -> h2o + NADP+ + 17alpha-hydroxyprogesterone  (cytosol)
   Genes: LOC100758683

6. Steroid 21-Monooxygenase
   H+ + o2 + NADPH + 17alpha-hydroxyprogesterone -> h2o + NADP+ + 11-deoxycortisol  (cytosol)
   Genes: LOC100767691

7. RE1096
   o2 + NADPH + 17alpha-hydroxyprogesterone -> h2o + acetate + NADP+ + androst-4-ene-3,17-dione  (cytosol)

8. RE2766, EC 1.1.1.64
   H+ + NADPH + androst-4-ene-3,17-dione <-> NADP+ + tststerone c  (cytosol)
   Genes: Hsd17b10 or Hsd17b3

9. Steroid 21-Monooxygenase
   H+ + o2 + NADPH + prgstrn c -> h2o + NADP+ + 11-deoxycorticosterone  (cytosol)
   Genes: LOC100767691

10. testicular 17-beta-hydroxysteroid dehydrogenase, EC 1.1.1.51, 1.1.1.62
   H+ + NADPH + estrone cytosol <-> NADP+ + estradiol c  (cytosol)
   Genes: Hsd17b1 or Hsd17b8

11. 17-beta-hydroxysteroid dehydrogenase, EC 1.1.1.51
   H+ + NADH + androst-4-ene-3,17-dione -> NAD+ + tststerone c  (endoplasmic reticulum)
   Genes: Hsd17b2 or Hsd17b12

12. 3-oxo-5-alpha-steroid 4-dehydrogenase, EC 1.3.1.3
   H+ + NADPH + tststerone c -> NADP+ + 17beta-hydroxy-5alpha-androstan-3-one  (endoplasmic reticulum)
   Genes: Srd5a1 or Srd5a2

13. UDP-glucuronosyltransferase 1-10 precursor, microsomal
   udp-d-glucuronate + 17beta-hydroxy-5alpha-androstan-3-one -> udp c9h11n2o12p2 + 5alpha-dihydrotestosterone glucuronide  (endoplasmic reticulum)
   Genes: LOC100751325 or LOC100763430 or LOC100750340 or LOC100762380

14. UDP-glucuronosyltransferase 1-10 precursor, microsomal, EC 2.4.1.17
   udp-d-glucuronate + tststerone c -> udp c9h11n2o12p2 + testosterone 3-glucosiduronic acid  (endoplasmic reticulum)
   Genes: LOC100755423 or LOC100762380 or LOC100750340 or LOC100763538

15. Cytochrome P450 11A1, mitochondrial [Precursor]
   H+ + 2 o2 + NADPH + chsterol c -> 2 h2o + NADP+ + 4-methylpentanal + pregnenolone  (mitochondrion)
   Genes: LOC100752606 and Fdxr and Fdx1

16. Steroid 11-beta-hydroxylase
   H+ + o2 + NADPH + 11-deoxycorticosterone -> h2o + NADP+ + corticosterone  (mitochondrion)
   Genes: (LOC100768882 or LOC107977023 or LOC100771648) and Fdxr

17. Corticosterone 18-Monooxygenase
   H+ + o2 + NADPH + corticosterone -> h2o + NADP+ + 18-hydroxycorticosterone  (mitochondrion)
   Genes: LOC100768882 or Fdxr or LOC107977023 or LOC100771648

18. Corticosterone 18-Monooxygenase
   H+ + o2 + NADPH + 18-hydroxycorticosterone -> 2 h2o + NADP+ + aldstrn c  (mitochondrion)
   Genes: LOC100768882 or Fdxr or LOC107977023 or LOC100771648

19. Steroid 11-beta-hydroxylase
   H+ + 2 o2 + NADPH + 11-deoxycorticosterone -> 2 h2o + NADP+ + aldstrn c  (mitochondrion)
   Genes: LOC100768882 or Fdxr or LOC107977023 or LOC100771648

20. aromatase
   2 o2 + NADPH + androst-4-ene-3,17-dione -> 2 h2o + NADP+ + formate + estrone cytosol  (endoplasmic reticulum)
   Genes: LOC100769024

21. 17Beta-Estradiol 17-Dehydrogenase
   H+ [cytosol] + NADPH [endoplasmic reticulum] + estrone cytosol [endoplasmic reticulum] -> NADP+ [endoplasmic reticulum] + estradiol c [endoplasmic reticulum]
   Genes: LOC100762147 or Hsd17b2 or Hsd17b1 or Hsd17b7 or Hsd17b12 or Hsd17b11 or Hsd17b8

22. UDP-glucuronosyltransferase 1-10 precursor, microsomal, EC 2.4.1.17
   udp-d-glucuronate + estradiol c -> udp c9h11n2o12p2 + 17beta-estradiol 3-glucosiduronic acid  (endoplasmic reticulum)
   Genes: LOC100755423 or LOC100762963

23. 17-beta-hydroxysteroid dehydrogenase, EC 1.1.1.51, 1.1.1.62
   H+ + NADH + estrone cytosol -> NAD+ + estradiol c  (endoplasmic reticulum)
   Genes: Hsd17b2 or Hsd17b12 or Hsd17b3

24. UDP-glucuronosyltransferase 1-10 precursor, microsomal, EC 2.4.1.17
   udp-d-glucuronate + estrone cytosol -> udp c9h11n2o12p2 + estrone 3-glucosiduronic acid  (endoplasmic reticulum)
   Genes: LOC100755423

25. steroid sulfotransferase, EC 2.8.2.2
   3'-phosphoadenosine 5'-phosphosulfate; (2r,3s,4r,5r)-5-(6-amino-9h-purin-9-yl)-4-hydroxy-2-({[(sulfonatooxy)phosphinato]oxy}methyl)oxolan-3-yl phosphate + pregnenolone -> H+ + adenosine 3',5'-bismonophosphate + pregnenolone sulfate  (cytosol)
   Genes: Sult2b1 or LOC100753375

26. RE1134
   o2 + NADPH + 17alpha-hydroxypregnenolone -> h2o + acetate + NADP+ + dehydroepiandrosterone  (cytosol)
   Genes: LOC100758683

27. 3-oxo-5-alpha-steroid 4-dehydrogenase, EC 1.3.1.22
   H+ + NADPH + androst-4-ene-3,17-dione -> NADP+ + 5alpha-androstane-3,17-dione  (endoplasmic reticulum)
   Genes: Srd5a1 or Srd5a2

28. 3 alpha-hydroxysteroid dehydrogenase (type 3), EC 1.1.1.50
   H+ + NADH + 5alpha-androstane-3,17-dione <-> NAD+ + androsterone  (endoplasmic reticulum)
   Genes: LOC100762147

29. 17-beta-hydroxysteroid dehydrogenase (type 7)
   1.5 o2 + H+ + NADPH + androsterone -> 2 h2o + NADP+ + 16alpha-hydroxydehydroepiandrosterone  (endoplasmic reticulum)
   Genes: Hsd17b7

30. UDP-glucuronosyltransferase 1-10 precursor, microsomal, EC 2.4.1.17
   udp-d-glucuronate + androsterone -> udp c9h11n2o12p2 + androsterone glucuronide  (endoplasmic reticulum)
   Genes: LOC100763538 or LOC100762380 or LOC100751325 or LOC100751798 or LOC100763430

31. UDP-glucuronosyltransferase 1-10 precursor, microsomal, EC 2.4.1.95
   2 udp-d-glucuronate + bilirubin cytosol -> 2 udp c9h11n2o12p2 + bilirubin beta-diglucuronide  (endoplasmic reticulum)
   Genes: LOC100755423

32. UDP-glucuronosyltransferase 1-10 precursor, microsomal, EC 2.4.1.17
   udp-d-glucuronate + estriol c -> udp c9h11n2o12p2 + 16-glucuronide-estriol  (endoplasmic reticulum)
   Genes: LOC100763538

Genes: Hsd17b4, Hsd17b10, Hadha, Hadh, LOC100770922, LOC100767530, LOC100758683, LOC100767691, LOC100768882, Fdxr, LOC107977023, LOC100771648, LOC100762147, Hsd17b2, Hsd17b1, Hsd17b7, Hsd17b12, Hsd17b11, Hsd17b8, Hsd17b3, LOC100752606, Fdx1, LOC100769024, Sult2b1, LOC100753375, Srd5a1, Srd5a2, LOC100755423, LOC100763538, LOC100762380, LOC100751325, LOC100751798, LOC100763430, LOC100750340, LOC100762963